Pathway: Metabolic pathways - Mucilaginibacter mali (part 7 of 7)
KEGG pathway mmab01100
Organism: Mucilaginibacter mali (Prokaryotes > Bacteria > Bacteroidota > Mucilaginibacter)
Projected from a reference pathway through KEGG orthologs, so not all of it need apply to this organism.

Further reactions
- 5-Dehydro-4-deoxy-D-glucuronate <=> (4S)-4,6-Dihydroxy-2,5-dioxohexanoate (R04383, EC 5.3.1.17). Catalysed by 4-deoxy-L-threo-5-hexosulose-uronate ketol-isomerase: kduI (HQ865_03925).
- Digalacturonate <=> 4-Deoxy-L-threo-hex-4-enopyranuronate. Digalacturonate <=> 4-Deoxy-L-threo-hex-4-enopyranuronate + D-Galacturonate (R13198, EC 4.2.2.6). Catalysed by oligogalacturonide lyase: HQ865_10585.
- 4-Deoxy-L-threo-hex-4-enopyranuronate <=> 5-Dehydro-4-deoxy-D-glucuronate (R13196, EC 4.2.99.25). Catalysed by unsaturated pyranuronate lyase: HQ865_15140, HQ865_17730.
- CDP-diacylglycerol <=> Phosphatidylglycerophosphate. CDP-diacylglycerol + sn-Glycerol 3-phosphate <=> CMP + Phosphatidylglycerophosphate (R01801, EC 2.7.8.5). Catalysed by CDP-diacylglycerol---glycerol-3-phosphate 3-phosphatidyltransferase: HQ865_14465.
- Phosphatidylglycerophosphate <=> Phosphatidylglycerol. Phosphatidylglycerophosphate + H2O <=> Phosphatidylglycerol + Orthophosphate (R02029, EC 3.1.3.27). Catalysed by phosphatidylglycerophosphatase A: HQ865_12940.
- D-Glucose 6-phosphate <=> D-Fructose 6-phosphate (R00771, EC 5.3.1.9). Catalysed by glucose-6-phosphate isomerase: pgi.
- D-Glucose 6-phosphate <=> 1D-myo-Inositol 3-phosphate (R07324, EC 5.5.1.4). Catalysed by myo-inositol-1-phosphate synthase: HQ865_14455.
- Lactosylceramide <=> Glucosylceramide. Lactosylceramide + H2O <=> Glucosylceramide + D-Galactose (R03355, EC 3.2.1.23). Catalysed by beta-galactosidase: HQ865_01580, HQ865_01595, HQ865_01740, HQ865_04145, HQ865_04400, HQ865_06635, HQ865_08340, HQ865_10570, HQ865_13610, HQ865_13720, HQ865_15375, HQ865_19465, HQ865_21920.
- Lactosylceramide sulfate <=> Gangliotriaosylceramide-II3 sulfate. Gangliotriaosylceramide-II3 sulfate + H2O <=> Lactosylceramide sulfate + N-Acetyl-D-galactosamine (R12963, EC 3.2.1.52). Catalysed by hexosaminidase: HQ865_08705, HQ865_19985.
- Lactosylceramide <=> Lactosylceramide sulfate. Lactosylceramide sulfate + H2O <=> Lactosylceramide + Sulfate (R12961, EC 3.1.6.8). Catalysed by arylsulfatase A: HQ865_24075.
- Glutathione <=> Cys-Gly. Glutathione + H2O <=> Cys-Gly + L-Glutamate (R00494, EC 3.4.19.13). Catalysed by gamma-glutamyltranspeptidase / glutathione hydrolase: ggt (HQ865_14710).
- Cys-Gly <=> Glycine + L-Cysteine. Cys-Gly + H2O <=> L-Cysteine + Glycine (R00899, EC 3.4.11.2). Catalysed by aminopeptidase N: HQ865_05295, HQ865_19360.
- Glutathione <=> (5-L-Glutamyl)-L-amino acid. Glutathione + L-Amino acid <=> Cys-Gly + (5-L-Glutamyl)-L-amino acid (R01262, EC 2.3.2.2). Catalysed by gamma-glutamyltranspeptidase / glutathione hydrolase: ggt.
- (5-L-Glutamyl)-L-amino acid <=> 5-Oxoproline. (5-L-Glutamyl)-L-amino acid <=> 5-Oxoproline + L-Amino acid (R03749, EC 4.3.2.9). Catalysed by gamma-glutamylcyclotransferase: HQ865_11595.
- R-S-Glutathione <=> R-S-Cysteinylglycine. R-S-Glutathione + H2O <=> R-S-Cysteinylglycine + L-Glutamate (R03916, EC 2.3.2.2). Catalysed by gamma-glutamyltranspeptidase / glutathione hydrolase: ggt.
- R-S-Cysteinylglycine <=> S-Substituted L-cysteine. R-S-Cysteinylglycine + H2O <=> S-Substituted L-cysteine + Glycine (R04951, EC 3.4.11.2). Catalysed by aminopeptidase N: HQ865_05295, HQ865_19360.
- Glutathione disulfide <=> Glutathione. Hydrogen peroxide + 2 Glutathione <=> Glutathione disulfide + 2 H2O (R00274, EC 1.11.1.9). Catalysed by glutathione peroxidase: HQ865_06170, HQ865_20395.
- L-Fucose <=> L-Fucono-1,5-lactone. L-Fucose + NAD+ <=> L-Fucono-1,5-lactone + NADH + H+ (R08926, EC 1.1.1.122). Catalysed by D-threo-aldose 1-dehydrogenase: HQ865_11790.
- L-Fucono-1,5-lactone <=> L-Fuconate. L-Fucono-1,5-lactone + H2O <=> L-Fuconate (R10689, EC 3.1.1.120). Catalysed by L-fucono-1,5-lactonase: HQ865_21805.
- (R)-2,3-Dihydroxypropane-1-sulfonate <=> (2R)-3-Sulfolactate. (R)-2,3-Dihydroxypropane-1-sulfonate + 2 NAD+ + H2O <=> (2R)-3-Sulfolactate + 2 NADH + 2 H+ (R09545, EC 1.1.1.308). Catalysed by sulfopropanediol 3-dehydrogenase: hisD (HQ865_23750).
- Nitroalkane <=> Nitrite. Ethylnitronate + Oxygen + Reduced FMN <=> Acetaldehyde + Nitrite + FMN + H2O (R00025, EC 1.13.12.16). Catalysed by nitronate monooxygenase: HQ865_20620.
- Peptide <=> L-Proline. Peptide + H2O <=> L-Proline + Peptide (R00135, EC 3.4.11.5). Catalysed by proline iminopeptidase: HQ865_10300, HQ865_19405.
- 4-Hydroxy-2-oxoglutarate <=> Glyoxylate. 4-Hydroxy-2-oxoglutarate <=> Pyruvate + Glyoxylate (R00470, EC 4.1.3.42). Catalysed by 2-dehydro-3-deoxyphosphogluconate aldolase / (4S)-4-hydroxy-2-oxoglutarate aldolase: HQ865_02725.
- L-Asparagine <=> L-Aspartate. L-Asparagine + H2O <=> L-Aspartate + Ammonia (R00485, EC 3.5.1.1). Catalysed by L-asparaginase: HQ865_16960.
- L-Asparagine <=> L-Aspartate. ATP + L-Aspartate + L-Glutamine + H2O <=> AMP + Diphosphate + L-Asparagine + L-Glutamate (R00578, EC 6.3.5.4). Catalysed by asparagine synthase (glutamine-hydrolysing): asnB (HQ865_11895).
- ITP <=> IMP. ITP + H2O <=> IMP + Diphosphate (R00720, EC 3.6.1.66). Catalysed by XTP/dITP diphosphohydrolase: rdgB.
- ITP <=> IDP. ATP + IDP <=> ADP + ITP (R00722, EC 2.7.4.6). Catalysed by nucleoside-diphosphate kinase: HQ865_17000.
- Ethanol <=> Acetaldehyde. Ethanol + NADP+ <=> Acetaldehyde + NADPH + H+ (R00746, EC 1.1.1.2). Catalysed by alcohol dehydrogenase (NADP+): HQ865_17780.
- Ethanol <=> Acetaldehyde. Ethanol + NAD+ <=> Acetaldehyde + NADH + H+ (R00754, EC 1.1.1.1). Catalysed by S-(hydroxymethyl)glutathione dehydrogenase / alcohol dehydrogenase: HQ865_25175; alcohol dehydrogenase, propanol-preferring: adhP.
- Dolichyl phosphate D-mannose <=> GDP-mannose + Dolichyl phosphate. GDP-mannose + Dolichyl phosphate <=> GDP + Dolichyl phosphate D-mannose (R01009, EC 2.4.1.83). Catalysed by dolichol-phosphate mannosyltransferase: HQ865_07580.
- ADP-ribose <=> D-Ribose 5-phosphate. ADP-ribose + H2O <=> AMP + D-Ribose 5-phosphate (R01054, EC 3.6.1.13, 3.6.1.-). Catalysed by ADP-ribose diphosphatase: HQ865_20750.
- O-Acetyl-L-homoserine <=> L-Homocysteine. O-Acetyl-L-homoserine + Hydrogen sulfide <=> L-Homocysteine + Acetate (R01287, EC 2.5.1.49). Catalysed by O-acetylhomoserine (thiol)-lyase: HQ865_17300.
- 2-Oxosuccinamate <=> Oxaloacetate. 2-Oxosuccinamate + H2O <=> Oxaloacetate + Ammonia (R00348, EC 3.5.1.3). Catalysed by omega-amidase: HQ865_16285.
- Acyl-[acyl-carrier protein] <=> trans-2,3-Dehydroacyl-[acyl-carrier protein]. Acyl-[acyl-carrier protein] + NADP+ <=> trans-2,3-Dehydroacyl-[acyl-carrier protein] + NADPH + H+ (R01404, EC 1.3.1.10, 1.3.1.104). Catalysed by enoyl-[acyl-carrier protein] reductase I: HQ865_05480; enoyl-[acyl-carrier protein] reductase III: HQ865_23795.
- 1,4-beta-D-Xylan <=> D-Xylose. D-Xylose + 1,4-beta-D-Xylan <=> 1,4-beta-D-Xylan + H2O (R01433, EC 3.2.1.37). Catalysed by xylan 1,4-beta-xylosidase: HQ865_04385, HQ865_10520, HQ865_13365, HQ865_13490.
- 2-Dehydro-3-deoxy-D-xylonate <=> Pyruvate. 2-Dehydro-3-deoxy-D-xylonate <=> Pyruvate + Glycolaldehyde (R01782, EC 4.1.2.28). Catalysed by 2-dehydro-3-deoxy-D-pentonate aldolase: HQ865_16915.
- D-Xylose <=> D-Xylulose (R01432, EC 5.3.1.5). Catalysed by xylose isomerase: xylA.
- Cob(I)alamin <=> Cobamide coenzyme. ATP + Cob(I)alamin <=> Triphosphate + Cobamide coenzyme (R01492, EC 2.5.1.17). Catalysed by cob(I)alamin adenosyltransferase: HQ865_02890; cob(I)alamin adenosyltransferase: HQ865_11060.
- Deoxycytidine <=> dCMP. dCMP + H2O <=> Deoxycytidine + Orthophosphate (R01664, EC 3.1.3.5). Catalysed by 5'/3'-nucleotidase: surE.
- Deoxycytidine <=> dCMP. ATP + Deoxycytidine <=> ADP + dCMP (R01666, EC 2.7.1.74). Catalysed by deoxyadenosine/deoxycytidine kinase: HQ865_07640.
- Pyridoxal <=> Pyridoxine. Pyridoxine + NADP+ <=> Pyridoxal + NADPH + H+ (R01708, EC 1.1.1.65). Catalysed by pyridoxine 4-dehydrogenase: HQ865_07800.
- Pyridoxal <=> Pyridoxamine. Pyridoxamine + H2O + Oxygen <=> Pyridoxal + Ammonia + Hydrogen peroxide (R01710, EC 1.4.3.5). Catalysed by pyridoxamine 5'-phosphate oxidase: pdxH.
- Pyridoxal <=> Pyridoxine. Pyridoxine + Oxygen <=> Pyridoxal + Hydrogen peroxide (R01711, EC 1.4.3.5). Catalysed by pyridoxamine 5'-phosphate oxidase: pdxH.
- (R)-S-Lactoylglutathione <=> (R)-Lactate. (R)-S-Lactoylglutathione + H2O <=> Glutathione + (R)-Lactate (R01736, EC 3.1.2.6). Catalysed by hydroxyacylglutathione hydrolase: HQ865_06970, HQ865_19355, HQ865_23530.
- O-Acetyl-L-homoserine <=> L-Homoserine. Acetyl-CoA + L-Homoserine <=> CoA + O-Acetyl-L-homoserine (R01776, EC 2.3.1.31). Catalysed by homoserine O-acetyltransferase/O-succinyltransferase: metX.
- O-Acetyl-L-homoserine <=> L-Homocysteine. O-Acetyl-L-homoserine + Thiosulfate + Thioredoxin + H+ <=> L-Homocysteine + Sulfite + Thioredoxin disulfide + Acetate (R02026). Catalysed by cystathionine gamma-synthase: HQ865_09380; O-acetylhomoserine (thiol)-lyase: HQ865_17300.
- N-Methylhistamine <=> Methylimidazole acetaldehyde. N-Methylhistamine + H2O + Oxygen <=> Methylimidazole acetaldehyde + Ammonia + Hydrogen peroxide (R04674, EC 1.4.3.4). Catalysed by monoamine oxidase: HQ865_09585.
- Nicotinamide-beta-riboside <=> Nicotinamide. Nicotinamide-beta-riboside + Orthophosphate <=> Nicotinamide + alpha-D-Ribose 1-phosphate (R02294, EC 2.4.2.1). Catalysed by purine-nucleoside phosphorylase: HQ865_18170.
- Nicotinamide-beta-riboside <=> Nicotinamide D-ribonucleotide. Nicotinamide D-ribonucleotide + H2O <=> Nicotinamide-beta-riboside + Orthophosphate (R02323, EC 3.1.3.5). Catalysed by 5'/3'-nucleotidase: surE.
- Nicotinamide D-ribonucleotide <=> NAD+. ATP + Nicotinamide D-ribonucleotide <=> Diphosphate + NAD+ (R00137, EC 2.7.7.1, 2.7.7.18). Catalysed by nicotinate-nucleotide adenylyltransferase: HQ865_19020; bifunctional NMN adenylyltransferase/nudix hydrolase: HQ865_08870.
- Nicotinamide D-ribonucleotide <=> Nicotinamide. Nicotinamide D-ribonucleotide + Diphosphate <=> Nicotinamide + 5-Phospho-alpha-D-ribose 1-diphosphate (R01271, EC 2.4.2.12). Catalysed by nicotinamide phosphoribosyltransferase: HQ865_08875.
- Nicotinamide D-ribonucleotide <=> Nicotinate D-ribonucleotide. Nicotinamide D-ribonucleotide + H2O <=> Nicotinate D-ribonucleotide + Ammonia (R02322, EC 3.5.1.42). Catalysed by nicotinamide-nucleotide amidase: HQ865_25145.
- L-Rhamnose <=> L-Rhamnulose (R02437, EC 5.3.1.14). Catalysed by L-rhamnose isomerase / sugar isomerase: HQ865_08400.
- 2,4-Diketo-3-deoxy-L-fuconate <=> (S)-Lactate. 2,4-Diketo-3-deoxy-L-fuconate + H2O <=> (S)-Lactate + Pyruvate (R10691, EC 3.7.1.26). Catalysed by 2,4-didehydro-3-deoxy-L-rhamnonate hydrolase: HQ865_21810, HQ865_23730.
- Deoxycytidine <=> Deoxyuridine. Deoxycytidine + H2O <=> Deoxyuridine + Ammonia (R02485, EC 3.5.4.5). Catalysed by cytidine deaminase: HQ865_15010.
- Deoxyuridine <=> dUMP. ATP + Deoxyuridine <=> ADP + dUMP (R02099, EC 2.7.1.21). Catalysed by thymidine kinase: HQ865_17710.
- Deoxyuridine <=> dUMP. dUMP + H2O <=> Deoxyuridine + Orthophosphate (R02102, EC 3.1.3.5). Catalysed by 5'/3'-nucleotidase: surE.
- Deoxyuridine <=> Uracil. Deoxyuridine + Orthophosphate <=> Uracil + 2-Deoxy-D-ribose 1-phosphate (R02484, EC 2.4.2.3, 2.4.2.1). Catalysed by uridine phosphorylase: HQ865_08085; purine-nucleoside phosphorylase: HQ865_18170.
- (R)-S-Lactoylglutathione <=> Methylglyoxal. (R)-S-Lactoylglutathione <=> Glutathione + Methylglyoxal (R02530, EC 4.4.1.5). Catalysed by lactoylglutathione lyase: HQ865_19960, HQ865_21600.
- beta-D-Fructose 6-phosphate <=> alpha-D-Glucose 6-phosphate. alpha-D-Glucose 6-phosphate <=> beta-D-Fructose 6-phosphate (R02740, EC 5.3.1.9). Catalysed by glucose-6-phosphate isomerase: pgi.
- 3-Oxoacyl-[acyl-carrier protein] <=> (3R)-3-Hydroxyacyl-[acyl-carrier protein]. (3R)-3-Hydroxyacyl-[acyl-carrier protein] + NADP+ <=> 3-Oxoacyl-[acyl-carrier protein] + NADPH + H+ (R02767, EC 1.1.1.100). Catalysed by 3-oxoacyl-[acyl-carrier protein] reductase: fabG, HQ865_09960, HQ865_17745, HQ865_22190.
- (3R)-3-Hydroxyacyl-[acyl-carrier protein] <=> trans-2,3-Dehydroacyl-[acyl-carrier protein]. (3R)-3-Hydroxyacyl-[acyl-carrier protein] <=> trans-2,3-Dehydroacyl-[acyl-carrier protein] + H2O (R10208, EC 4.2.1.59). Catalysed by 3-hydroxyacyl-[acyl-carrier-protein] dehydratase: HQ865_21005, HQ865_23790; UDP-3-O-[3-hydroxymyristoyl] N-acetylglucosamine deacetylase / 3-hydroxyacyl-[acyl-carrier-protein] dehydratase: HQ865_18865.
- UDP-N-acetylmuramoyl-L-alanine <=> UDP-N-acetylmuramoyl-L-alanyl-D-glutamate. ATP + UDP-N-acetylmuramoyl-L-alanine + D-Glutamate <=> ADP + Orthophosphate + UDP-N-acetylmuramoyl-L-alanyl-D-glutamate (R02783, EC 6.3.2.9). Catalysed by UDP-N-acetylmuramoylalanine--D-glutamate ligase: murD (HQ865_02980).
- UDP-N-acetylmuramoyl-L-alanyl-gamma-D-glutamyl-L-lysine <=> UDPMurNAc(oyl-L-Ala-D-gamma-Glu-L-Lys-D-Ala-D-Ala). ATP + UDP-N-acetylmuramoyl-L-alanyl-gamma-D-glutamyl-L-lysine + D-Alanyl-D-alanine <=> ADP + Orthophosphate + UDPMurNAc(oyl-L-Ala-D-gamma-Glu-L-Lys-D-Ala-D-Ala) (R04573, EC 6.3.2.10). Catalysed by Alr-MurF fusion protein: HQ865_12180; UDP-N-acetylmuramoyl-tripeptide--D-alanyl-D-alanine ligase: HQ865_21170.
- UDPMurNAc(oyl-L-Ala-D-gamma-Glu-L-Lys-D-Ala-D-Ala) <=> MurAc(oyl-L-Ala-D-gamma-Glu-L-Lys-D-Ala-D-Ala)-diphospho-undecaprenol. UDPMurNAc(oyl-L-Ala-D-gamma-Glu-L-Lys-D-Ala-D-Ala) + di-trans,poly-cis-Undecaprenyl phosphate <=> UMP + MurAc(oyl-L-Ala-D-gamma-Glu-L-Lys-D-Ala-D-Ala)-diphospho-undecaprenol (R05629, EC 2.7.8.13). Catalysed by phospho-N-acetylmuramoyl-pentapeptide-transferase: HQ865_02975.
- MurAc(oyl-L-Ala-D-gamma-Glu-L-Lys-D-Ala-D-Ala)-diphospho-undecaprenol <=> Undecaprenyl-diphospho-N-acetylmuramoyl-(N-acetylglucosamine)-L-alanyl-gamma-D-glutamyl-L-lysyl-D-alanyl-D-alanine. MurAc(oyl-L-Ala-D-gamma-Glu-L-Lys-D-Ala-D-Ala)-diphospho-undecaprenol + UDP-N-acetyl-alpha-D-glucosamine <=> Undecaprenyl-diphospho-N-acetylmuramoyl-(N-acetylglucosamine)-L-alanyl-gamma-D-glutamyl-L-lysyl-D-alanyl-D-alanine + UDP (R05662, EC 2.4.1.227). Catalysed by UDP-N-acetylglucosamine--N-acetylmuramyl-(pentapeptide) pyrophosphoryl-undecaprenol N-acetylglucosamine transferase: murG.
- XTP <=> Xanthosine 5'-phosphate. XTP + H2O <=> Xanthosine 5'-phosphate + Diphosphate (R02720, EC 3.6.1.66). Catalysed by XTP/dITP diphosphohydrolase: rdgB.
- 5-Hydroxyindoleacetaldehyde <=> Serotonin. Serotonin + H2O + Oxygen <=> 5-Hydroxyindoleacetaldehyde + Ammonia + Hydrogen peroxide (R02908, EC 1.4.3.4). Catalysed by monoamine oxidase: HQ865_09585.
- Pantetheine <=> Pantetheine 4'-phosphate. ATP + Pantetheine <=> ADP + Pantetheine 4'-phosphate (R02971, EC 2.7.1.33). Catalysed by type III pantothenate kinase: HQ865_00240.
- UDP-N-acetylmuramoyl-L-alanine <=> UDP-N-acetylmuramate. ATP + UDP-N-acetylmuramate + L-Alanine <=> ADP + Orthophosphate + UDP-N-acetylmuramoyl-L-alanine (R03193, EC 6.3.2.8). Catalysed by UDP-N-acetylmuramate--alanine ligase: HQ865_02995.
- O-Acetyl-L-homoserine <=> L-Cystathionine. O-Acetyl-L-homoserine + L-Cysteine <=> L-Cystathionine + Acetate (R03217, EC 2.5.1.48). Catalysed by cystathionine gamma-synthase: HQ865_09380.
- 3'-AMP <=> Adenosine. 3'-AMP + H2O <=> Adenosine + Orthophosphate (R01562, EC 3.1.3.6). Catalysed by 5'/3'-nucleotidase: surE.
- 3'-UMP <=> Uridine. 3'-UMP + H2O <=> Uridine + Orthophosphate (R01877, EC 3.1.3.6). Catalysed by 5'/3'-nucleotidase: surE.
- Carbamate <=> Carbamoyl phosphate. ATP + Carbamate <=> ADP + Carbamoyl phosphate (R01395, EC 6.3.5.5). Catalysed by carbamoyl-phosphate synthase large subunit: HQ865_08465, carB; carbamoyl-phosphate synthase small subunit: carA.
- D-Allose 6-phosphate <=> D-Allulose 6-phosphate (R09030, EC 5.3.1.6). Catalysed by ribose 5-phosphate isomerase B: rpiB.
- Glutaminyl-tRNA <=> L-Glutamine. ATP + L-Glutamine + tRNA(Gln) <=> AMP + Diphosphate + Glutaminyl-tRNA (R03652, EC 6.1.1.18). Catalysed by glutaminyl-tRNA synthetase: HQ865_21255.
- Aminoacetone <=> Methylglyoxal. Aminoacetone + H2O + Oxygen <=> Methylglyoxal + Ammonia + Hydrogen peroxide (R02529, EC 1.4.3.4). Catalysed by monoamine oxidase: HQ865_09585.
- Glutaminyl-tRNA <=> L-Glutamyl-tRNA(Gln). Glutaminyl-tRNA + L-Glutamate + Orthophosphate + ADP <=> L-Glutamyl-tRNA(Gln) + L-Glutamine + ATP + H2O (R03905, EC 6.3.5.7). Catalysed by aspartyl-tRNA(Asn)/glutamyl-tRNA(Gln) amidotransferase subunit A: gatA (HQ865_18255); aspartyl-tRNA(Asn)/glutamyl-tRNA(Gln) amidotransferase subunit B: gatB (HQ865_14375); aspartyl-tRNA(Asn)/glutamyl-tRNA(Gln) amidotransferase subunit C: gatC (HQ865_07665).
- 3'-CMP <=> Cytidine. 3'-CMP + H2O <=> Cytidine + Orthophosphate (R02370, EC 3.1.3.6). Catalysed by 5'/3'-nucleotidase: surE.
- Globoside <=> alpha-D-Galactosyl-(1->4)-beta-D-galactosyl-(1->4)-beta-D-glucosyl-(1<->1)-ceramide. alpha-D-Galactosyl-(1->4)-beta-D-galactosyl-(1->4)-beta-D-glucosyl-(1<->1)-ceramide + N-Acetyl-D-galactosamine <=> Globoside + H2O (R04184, EC 3.2.1.52). Catalysed by hexosaminidase: HQ865_08705, HQ865_19985.
- alpha-D-Galactosyl-(1->4)-beta-D-galactosyl-(1->4)-beta-D-glucosyl-(1<->1)-ceramide <=> Lactosylceramide. alpha-D-Galactosyl-(1->4)-beta-D-galactosyl-(1->4)-beta-D-glucosyl-(1<->1)-ceramide + H2O <=> D-Galactose + Lactosylceramide (R03618, EC 3.2.1.22). Catalysed by alpha-galactosidase: HQ865_01955, HQ865_10845, HQ865_15370, HQ865_15690, HQ865_18730, HQ865_19475, HQ865_23745.
- O-1-Alk-1-enyl-2-acyl-sn-glycero-3-phosphoethanolamine <=> 1-Alkenyl-2-acylglycerol. O-1-Alk-1-enyl-2-acyl-sn-glycero-3-phosphoethanolamine + H2O <=> 1-Alkenyl-2-acylglycerol + Ethanolamine phosphate (R07381, EC 3.1.4.3). Catalysed by phospholipase C: HQ865_01875, HQ865_10875, HQ865_22940.
- N-Acetyl-D-galactosaminyl-(N-acetylneuraminyl)-D-galactosyl-D-glucosylceramide <=> GM3. N-Acetyl-D-galactosaminyl-(N-acetylneuraminyl)-D-galactosyl-D-glucosylceramide + H2O <=> GM3 + N-Acetyl-D-galactosamine (R04586, EC 3.2.1.52). Catalysed by hexosaminidase: HQ865_08705, HQ865_19985.
- GM3 <=> Lactosylceramide. Lactosylceramide + N-Acetylneuraminate <=> GM3 + H2O (R03491, EC 3.2.1.18). Catalysed by sialidase-1: HQ865_19450, HQ865_23635.
- 5-Hydroxykynurenamine <=> 4,6-Dihydroxyquinoline. 5-Hydroxykynurenamine + H2O + Oxygen <=> 4,6-Dihydroxyquinoline + Ammonia + Hydrogen peroxide + H2O (R04908, EC 1.4.3.4). Catalysed by monoamine oxidase: HQ865_09585.
- Se-Methyl-L-selenocysteine <=> Methaneselenol. Se-Methyl-L-selenocysteine + H2O <=> Pyruvate + Ammonia + Methaneselenol (R09366, EC 4.4.1.1). Catalysed by cystathionine gamma-lyase: HQ865_05875.
- L-Selenocysteine <=> L-Selenocystathionine. O-Phosphorylhomoserine + L-Selenocysteine <=> L-Selenocystathionine + Orthophosphate (R04944, EC 2.5.1.48). Catalysed by cystathionine gamma-synthase: HQ865_09380.
- Selenohomocysteine <=> L-Selenomethionine. Selenohomocysteine + 5-Methyltetrahydropteroyltri-L-glutamate <=> L-Selenomethionine + Tetrahydropteroyltri-L-glutamate (R09365, EC 2.1.1.13, 2.1.1.14). Catalysed by 5-methyltetrahydrofolate--homocysteine methyltransferase: metH; 5-methyltetrahydropteroyltriglutamate--homocysteine methyltransferase: metE.
- L-Selenomethionine <=> Methaneselenol. L-Selenomethionine + H2O <=> Methaneselenol + Ammonia + 2-Oxobutanoate (R04770, EC 4.4.1.1). Catalysed by cystathionine gamma-lyase: HQ865_05875.
- L-Selenomethionine <=> Selenomethionyl-tRNA(Met). ATP + L-Selenomethionine + tRNA(Met) <=> AMP + Diphosphate + Selenomethionyl-tRNA(Met) (R04773, EC 6.1.1.10). Catalysed by methionyl-tRNA synthetase: metG (HQ865_21110).
- L-Selenocysteine <=> L-Selenocystathionine. O-Succinyl-L-homoserine + L-Selenocysteine <=> L-Selenocystathionine + Succinate (R04946, EC 2.5.1.48). Catalysed by cystathionine gamma-synthase: HQ865_09380.
- D-Urobilinogen <=> Bilirubin beta-diglucuronide. Bilirubin beta-diglucuronide + 2 H2O + 3 Reduced acceptor <=> D-Urobilinogen + 2 D-Glucuronate + 3 Acceptor (R04979, EC 3.2.1.31). Catalysed by beta-glucuronidase: HQ865_07100.
- GA2 <=> Lactosylceramide. GA2 + H2O <=> Lactosylceramide + N-Acetyl-D-galactosamine (R03492, EC 3.2.1.52). Catalysed by hexosaminidase: HQ865_08705, HQ865_19985.
- Guanosine 3'-phosphate <=> Guanosine. Guanosine 3'-phosphate + H2O <=> Guanosine + Orthophosphate (R02148, EC 3.1.3.6). Catalysed by 5'/3'-nucleotidase: surE.
- trans-3-Chloroallyl aldehyde <=> trans-3-Chloro-2-propene-1-ol. trans-3-Chloro-2-propene-1-ol + NAD+ <=> trans-3-Chloroallyl aldehyde + NADH + H+ (R05233, EC 1.1.1.1). Catalysed by S-(hydroxymethyl)glutathione dehydrogenase / alcohol dehydrogenase: HQ865_25175; alcohol dehydrogenase, propanol-preferring: adhP.
- cis-3-Chloroallyl aldehyde <=> cis-3-Chloro-2-propene-1-ol. cis-3-Chloro-2-propene-1-ol + NAD+ <=> cis-3-Chloroallyl aldehyde + NADH + H+ (R05234, EC 1.1.1.1). Catalysed by S-(hydroxymethyl)glutathione dehydrogenase / alcohol dehydrogenase: HQ865_25175; alcohol dehydrogenase, propanol-preferring: adhP.
- Chloroacetic acid <=> Glycolate. Chloroacetic acid + H2O <=> Glycolate + Hydrochloric acid (R05287, EC 3.8.1.2). Catalysed by 2-haloacid dehalogenase: HQ865_15945.
- cis-2-Chloro-4-carboxymethylenebut-2-en-1,4-olide <=> 2-Chloromaleylacetate. cis-2-Chloro-4-carboxymethylenebut-2-en-1,4-olide + H2O <=> 2-Chloromaleylacetate (R05511, EC 3.1.1.45). Catalysed by carboxymethylenebutenolidase: HQ865_24190.
- 4-Chlorocatechol <=> 5-Chloro-2-hydroxymuconic semialdehyde. 4-Chlorocatechol + Oxygen <=> 5-Chloro-2-hydroxymuconic semialdehyde (R05406, EC 1.13.11.2). Catalysed by catechol 2,3-dioxygenase: HQ865_06655.
- L-Allothreonine <=> Glycine. L-Allothreonine <=> Glycine + Acetaldehyde (R06171, EC 4.1.2.48). Catalysed by threonine aldolase: HQ865_10630.
- 4-Fluoromuconolactone <=> 2-Maleylacetate. 4-Fluoromuconolactone + H2O <=> 2-Maleylacetate + Hydrofluoric acid (R08121, EC 3.1.1.45). Catalysed by carboxymethylenebutenolidase: HQ865_24190.
- Linamarin <=> Acetone cyanohydrin. Linamarin + H2O <=> Acetone cyanohydrin + beta-D-Glucose (R10040, EC 3.2.1.21). Catalysed by beta-glucosidase: HQ865_01545, HQ865_03850, HQ865_04370, HQ865_11390, bglX, HQ865_15480; beta-glucosidase: HQ865_05510.
- L-Allothreonine <=> L-2-Amino-3-oxobutanoic acid. L-Allothreonine + NADP+ <=> L-2-Amino-3-oxobutanoic acid + NADPH + H+ (R10851, EC 1.1.1.381). Catalysed by 3-hydroxy acid dehydrogenase / malonic semialdehyde reductase: HQ865_04800.
- (S)-2-Aminobutanoate <=> 2-Oxobutanoate. (S)-2-Aminobutanoate + 2-Oxoglutarate <=> 2-Oxobutanoate + L-Glutamate (R10991, EC 2.6.1.42). Catalysed by branched-chain amino acid aminotransferase: HQ865_04990, HQ865_18300.
- H. pylori KDO2-lipid IVA <=> Stearoyl-KDO2-lipid IVA. Octadecanoyl-[acyl-carrier protein] + H. pylori KDO2-lipid IVA <=> Stearoyl-KDO2-lipid IVA + Acyl-carrier protein (R12193, EC 2.3.1.-). Catalysed by Kdo2-lipid IVA lauroyltransferase/acyltransferase: HQ865_08595, HQ865_19530.
- Acyl-[acyl-carrier protein] <=> Acyl phosphate. Acyl-[acyl-carrier protein] + Orthophosphate <=> Acyl phosphate + Acyl-carrier protein (R12240, EC 2.3.1.274). Catalysed by phosphate acyltransferase: plsX (HQ865_23960).
- Daidzin <=> Daidzein. Daidzin + H2O <=> Daidzein + beta-D-Glucose (R13051, EC 3.2.1.21). Catalysed by beta-glucosidase: HQ865_01545, HQ865_03850, HQ865_04370, HQ865_11390, bglX, HQ865_15480; beta-glucosidase: HQ865_05510.
- beta-L-Fucopyranose <=> L-Fucono-1,5-lactone. beta-L-Fucopyranose + NADP+ <=> L-Fucono-1,5-lactone + NADPH + H+ (R13105, EC 1.1.1.435). Catalysed by L-fucose dehydrogenase: HQ865_21800.
- Acyl-[acyl-carrier protein] + Malonyl-[acyl-carrier protein] <=> 3-Oxoacyl-[acyl-carrier protein] + CO2 + Acyl-carrier protein (R02768, EC 2.3.1.179, 2.3.1.41). Catalysed by 3-oxoacyl-[acyl-carrier-protein] synthase I: HQ865_21030; 3-oxoacyl-[acyl-carrier-protein] synthase II: fabF, HQ865_21020.

Other genes on the map
- HQ865_00070: cbb3-type cytochrome c oxidase subunit I [K00404; EC 7.1.1.9]
- HQ865_00065: cytochrome c [K00405]
- HQ865_25675: c-type cytochrome [K00406]
- HQ865_11085: acyl-CoA desaturase [K00507; EC 1.14.19.1]
- HQ865_21355: acyl-CoA desaturase [K00507; EC 1.14.19.1]
- atpB (HQ865_14815): F0F1 ATP synthase subunit A [K02108]
- atpF (HQ865_14805): F0F1 ATP synthase subunit B [K02109]
- atpE (HQ865_14810): ATP synthase F0 subunit C [K02110]
- HQ865_14795: F0F1 ATP synthase subunit alpha [K02111; EC 7.1.2.2, 7.2.2.1]
- HQ865_05775: F0F1 ATP synthase subunit beta [K02112; EC 7.1.2.2, 7.2.2.1]
- atpH (HQ865_14800): ATP synthase F1 subunit delta [K02113]
- atpC (HQ865_05770): ATP synthase F1 subunit epsilon [K02114]
- atpG (HQ865_14790): ATP synthase F1 subunit gamma [K02115]
- HQ865_15860: cbb3-type cytochrome c oxidase subunit I [K02274; EC 7.1.1.9]
- HQ865_15865: cytochrome c oxidase subunit II [K02275; EC 7.1.1.9]
- HQ865_15840: cytochrome c oxidase subunit 3 [K02276; EC 7.1.1.9]
- HQ865_15845: cytochrome c oxidase subunit 3 [K02276; EC 7.1.1.9]
- HQ865_15835: cytochrome C oxidase subunit IV family protein [K02277; EC 7.1.1.9]
- nagB (HQ865_15475): glucosamine-6-phosphate deaminase [K02564; EC 3.5.99.6]
- nagB (HQ865_18315): glucosamine-6-phosphate deaminase [K02564; EC 3.5.99.6]
- HQ865_02960: PASTA domain-containing protein [K03587; EC 3.4.16.4]
- mtgA (HQ865_04170): monofunctional biosynthetic peptidoglycan transglycosylase [K03814; EC 2.4.99.28]
- HQ865_10295: NAD(P)/FAD-dependent oxidoreductase [K03885; EC 1.6.5.9]
- HQ865_12545: NAD(P)/FAD-dependent oxidoreductase [K03885; EC 1.6.5.9]
- HQ865_03995: transglycosylase domain-containing protein [K05366; EC 2.4.99.28, 3.4.16.4]
- HQ865_14835: transglycosylase domain-containing protein [K05366; EC 2.4.99.28, 3.4.16.4]
- pbpC (HQ865_07225): penicillin-binding protein 1C [K05367; EC 2.4.99.28]
- mrdA (HQ865_01790): penicillin-binding protein 2 [K05515; EC 3.4.16.4]
- dacB (HQ865_14115): D-alanyl-D-alanine carboxypeptidase/D-alanyl-D-alanine-endopeptidase [K07259; EC 3.4.16.4, 3.4.21.-]
- HQ865_24250: D-alanyl-D-alanine carboxypeptidase [K07259; EC 3.4.16.4, 3.4.21.-]
- HQ865_03500: c-type cytochrome [K08738]
- ccoN (HQ865_25665): cytochrome-c oxidase, cbb3-type subunit I [K15862; EC 7.1.1.9]
- HQ865_01065: hypothetical protein [K16937; EC 1.8.5.2]
- HQ865_18810: serine hydrolase [K21469; EC 3.4.16.4]

Modules complete in this genome
- Valine/isoleucine biosynthesis, pyruvate => valine / 2-oxobutanoate => isoleucine (M00019)
- Tryptophan biosynthesis, chorismate => tryptophan (M00023)
- Histidine biosynthesis, PRPP => histidine (M00026)
- De novo purine biosynthesis, PRPP + glutamine => IMP (M00048)
- Adenine ribonucleotide biosynthesis, IMP => ADP,ATP (M00049)
- Guanine ribonucleotide biosynthesis, IMP => GDP,GTP (M00050)
- Pyrimidine ribonucleotide biosynthesis, UMP => UDP/UTP,CDP/CTP (M00052)
- Deoxyribonucleotide biosynthesis, ADP/GDP/CDP/UDP => dATP/dGTP/dCTP/dUTP (M00053)
- beta-Oxidation, acyl-CoA synthesis (M00086)
- CMP-KDO biosynthesis, ribulose-5P => CMP-KDO (M00063)
- Cysteine biosynthesis, homocysteine + serine => cysteine (M00338)
- Histidine degradation, histidine => N-formiminoglutamate => glutamate (M00045)
- NADH:quinone oxidoreductase, prokaryotes (M00144)
- Citrate cycle, first carbon oxidation, oxaloacetate => 2-oxoglutarate (M00010)
- Citrate cycle, second carbon oxidation, 2-oxoglutarate => oxaloacetate (M00011)
- Glycolysis, core module involving three-carbon compounds (M00002)
- Gluconeogenesis, oxaloacetate => fructose-6P (M00003)
- Pentose phosphate pathway (Pentose phosphate cycle) (M00004)
- PRPP biosynthesis, ribose-5P => PRPP (M00005)
- Pentose phosphate pathway, oxidative phase, glucose-6P => ribulose-5P (M00006)
- Glycolysis (Embden-Meyerhof pathway), glucose => pyruvate (M00001)
- NAD biosynthesis, aspartate => quinolinate => NAD (M00115)
- Pentose phosphate pathway, non-oxidative phase, fructose-6P => ribose-5P (M00007)
- Citrate cycle (TCA cycle, Krebs cycle) (M00009)
- Proline biosynthesis, glutamate => proline (M00015)
- Threonine biosynthesis, aspartate => homoserine => threonine (M00018)
- Coenzyme A biosynthesis, pantothenate => CoA (M00120)
- Heme biosynthesis, plants and bacteria, glutamate => heme (M00121)
- Biotin biosynthesis, pimeloyl-ACP/CoA => biotin (M00123)
- Cytochrome c oxidase, prokaryotes (M00155)
- Glycine cleavage system (M00621)
- Isoleucine biosynthesis, threonine => 2-oxobutanoate => isoleucine (M00570)
- Galacturonate degradation, bacteria, galacturonate => pyruvate + glyceraldehyde-3P (M00631)
- F-type ATPase, prokaryotes and chloroplasts (M00157)
- Leucine biosynthesis, 2-oxoisovalerate => 2-oxoisocaproate (M00432)
- Fatty acid biosynthesis, initiation (M00082)
- Fatty acid biosynthesis, elongation (M00083)
- Pyruvate oxidation, pyruvate => acetyl-CoA (M00307)
- dTDP-L-Rha biosynthesis, Glc-1P => dTDP-L-Rha (M00793)
- Glycogen biosynthesis, glucose-1P => glycogen/starch (M00854)
- Lipoic acid biosynthesis, plants and bacteria, octanoyl-ACP => dihydrolipoyl-E2/H (M00881)
- Proline degradation, proline => glutamate (M00970)
- Menaquinone biosynthesis, futalosine pathway (M00930)
- GDP-L-Fuc biosynthesis, GDP-Man => GDP-L-Fuc (M01016)
- GDP-Man biosynthesis, Fru-6P => GDP-Man (M01000)
- GDP-D-Rha biosynthesis, GDP-Man => GDP-D-Rha (M01018)

Related pathways
- Glycolysis / Gluconeogenesis; Citrate cycle (TCA cycle); Pentose phosphate pathway; Pentose and glucuronate interconversions; Fructose and mannose metabolism; Galactose metabolism; Ascorbate and aldarate metabolism; Fatty acid biosynthesis; Fatty acid degradation; Ubiquinone and other terpenoid-quinone biosynthesis; Oxidative phosphorylation; Arginine biosynthesis; Purine metabolism; Pyrimidine metabolism; Alanine, aspartate and glutamate metabolism; Glycine, serine and threonine metabolism; Monobactam biosynthesis; Cysteine and methionine metabolism; Valine, leucine and isoleucine degradation; Valine, leucine and isoleucine biosynthesis; Lysine biosynthesis; Lysine degradation; Penicillin and cephalosporin biosynthesis; Arginine and proline metabolism; Carbapenem biosynthesis; Histidine metabolism; Tyrosine metabolism; Phenylalanine metabolism; Chlorocyclohexane and chlorobenzene degradation; Benzoate degradation; Fluorobenzoate degradation; Tryptophan metabolism; Phenylalanine, tyrosine and tryptophan biosynthesis; Novobiocin biosynthesis; beta-Alanine metabolism; Taurine and hypotaurine metabolism; Phosphonate and phosphinate metabolism; Selenocompound metabolism; Cyanoamino acid metabolism; D-Amino acid metabolism; Glutathione metabolism; Starch and sucrose metabolism; Other glycan degradation; Amino sugar and nucleotide sugar metabolism; Streptomycin biosynthesis; Polyketide sugar unit biosynthesis; Acarbose and validamycin biosynthesis; Lipopolysaccharide biosynthesis; O-Antigen nucleotide sugar biosynthesis; O-Antigen repeat unit biosynthesis; Exopolysaccharide biosynthesis; Peptidoglycan biosynthesis; Teichoic acid biosynthesis; Glycerolipid metabolism; Inositol phosphate metabolism; Glycerophospholipid metabolism; alpha-Linolenic acid metabolism; Sphingolipid metabolism; Pyruvate metabolism; Xylene degradation; Toluene degradation; Chloroalkane and chloroalkene degradation; Naphthalene degradation; Aminobenzoate degradation; Glyoxylate and dicarboxylate metabolism; Propanoate metabolism; Styrene degradation; Butanoate metabolism; C5-Branched dibasic acid metabolism; One carbon pool by folate; Methane metabolism; Carbon fixation by Calvin cycle; Other carbon fixation pathways; Thiamine metabolism; Riboflavin metabolism; Vitamin B6 metabolism; Nicotinate and nicotinamide metabolism; Pantothenate and CoA biosynthesis; Biotin metabolism; Lipoic acid metabolism; Folate biosynthesis; Porphyrin metabolism; Terpenoid backbone biosynthesis; Pinene, camphor and geraniol degradation; Nitrogen metabolism; Sulfur metabolism; Degradation of flavonoids; Biosynthesis of various plant secondary metabolites; Biosynthesis of unsaturated fatty acids
